Cardiolipin Biosynthesis CL(a-13:0/i-21:0/i-24:0/i-12:0) (SMP0048465, PW049371)

Organism: Homo sapiens
Category: Disease

Steps
1. NADH + Dihydroxyacetone phosphate + Hydrogen Ion => NAD + Glycerol 3-phosphate; enzyme: Glycerol-3-phosphate dehydrogenase [NAD(+)], cytoplasmic (GPD1)
2. Anteisotridecanoyl-CoA + Glycerol 3-phosphate => Coenzyme A + LPA(a-13:0/0:0); enzyme: Glycerol-3-phosphate acyltransferase 1, mitochondrial (GPAM)
3. Isoheneicosanoyl-CoA + LPA(a-13:0/0:0) => Coenzyme A + PA(a-13:0/i-21:0); enzyme: 1-acyl-sn-glycerol-3-phosphate acyltransferase epsilon (AGPAT5)
4. Cytidine triphosphate + PA(a-13:0/i-21:0) => CDP-DG(a-13:0/i-21:0) + Pyrophosphate; enzyme: Phosphatidate cytidylyltransferase 2 (CDS2); EC 2.7.7.41
5. CDP-DG(a-13:0/i-21:0) + Glycerol 3-phosphate => Cytidine monophosphate + PGP(a-13:0/i-21:0); enzyme: CDP-diacylglycerol--glycerol-3-phosphate 3-phosphatidyltransferase, mitochondrial (PGS1); EC 2.7.8.5
6. PGP(a-13:0/i-21:0) + Water => PG(a-13:0/i-21:0) + Phosphate; enzyme: Phosphatidylglycerophosphatase and protein-tyrosine phosphatase 1 (PTPMT1)
7. PG(a-13:0/i-21:0) + CDP-DG(i-24:0/i-12:0) => Cytidine monophosphate + CL(a-13:0/i-21:0/i-24:0/i-12:0); enzyme: Cardiolipin synthase (CRLS1)

Linked pathways
Glycolysis via Dihydroxyacetone phosphate

Proteins
Phosphatidate cytidylyltransferase 2 (CDS2, O95674); Cardiolipin synthase (CRLS1, Q9UJA2); CDP-diacylglycerol--glycerol-3-phosphate 3-phosphatidyltransferase, mitochondrial (PGS1, Q32NB8); Glycerol-3-phosphate acyltransferase 1, mitochondrial (GPAM, Q9HCL2); Glycerol-3-phosphate dehydrogenase [NAD(+)], cytoplasmic (GPD1, P21695); Phosphatidylglycerophosphatase and protein-tyrosine phosphatase 1 (PTPMT1, Q8WUK0); 1-acyl-sn-glycerol-3-phosphate acyltransferase epsilon (AGPAT5, Q9NUQ2)

Metabolites
Anteisotridecanoyl-CoA; CDP-DG(a-13:0/i-21:0); CDP-DG(i-24:0/i-12:0); CL(a-13:0/i-21:0/i-24:0/i-12:0); Coenzyme A; Cytidine monophosphate; Cytidine triphosphate; Dihydroxyacetone phosphate; Glycerol 3-phosphate; Hydrogen Ion; Isoheneicosanoyl-CoA; LPA(a-13:0/0:0); NAD; NADH; PA(a-13:0/i-21:0); PG(a-13:0/i-21:0); PGP(a-13:0/i-21:0); Phosphate; Pyrophosphate; Water

Description
Cardiolipin (CL) is an important component of the inner mitochondrial membrane where it constitutes about 20% of the total lipid composition. It is essential for the optimal function of numerous enzymes that are involved in mitochondrial energy metabolism. (Wikipedia) Cardiolipin biosynthesis occurs mainly in the mitochondria, but there also exists an alternative synthesis route for CDP-diacylglycerol that takes place in the endoplasmic reticulum. This second route may supplement this pathway. All membrane-localized enzymes are coloured dark green in the image. First, dihydroxyacetone phosphate (or glycerone phosphate) from glycolysis is used by the cytosolic enzyme glycerol-3-phosphate dehydrogenase [NAD(+)] to synthesize sn-glycerol 3-phosphate. Second, the mitochondrial outer membrane enzyme glycerol-3-phosphate acyltransferase esterifies an acyl-group to the sn-1 position of sn-glycerol 3-phosphate to form 1-acyl-sn-glycerol 3-phosphate (lysophosphatidic acid or LPA). Third, the enzyme 1-acyl-sn-glycerol-3-phosphate acyltransferase converts LPA into phosphatidic acid (PA or 1,2-diacyl-sn-glycerol 3-phosphate) by esterifying an acyl-group to the sn-2 position of the glycerol backbone. PA is then transferred to the inner mitochondrial membrane to continue cardiolipin synthesis. Fourth, magnesium-dependent phosphatidate cytidylyltransferase catalyzes the conversion of PA into CDP-diacylglycerol. Fifth, CDP-diacylglycerol--glycerol-3-phosphate 3-phosphatidyltransferase synthesizes phosphatidylglycerophosphate (PGP). Sixth, phosphatidylglycerophosphatase and protein-tyrosine phosphatase dephosphorylates PGP to form phosphatidylglycerol (PG). Last, cardiolipin synthase catalyzes the synthesis of cardiolipin by transferring a phosphatidyl group from a second CDP-diacylglycerol to PG. It requires a divalent metal cation cofactor. Newly synthesized cardiolipins undergo remodeling, a process carried out by the enzyme tafazzin. A mutated tafazzin gene disrupts this post-synthetic remodeling and causes Barth syndrome (BTHS), an X-linked human disease (PMID: 16973164). BTHS patients seem to lack acyl specificity and consequently, many potential cardiolipin species can exist (PMID: 16226238).

References
PMID 16678169, PMID 21173190, PMID 22409430, PMID 18238778, PMID 16460752, PMID 24549054, PMID 7772607, PMID 14702039, PMID 17974005